Lactobacillus casei strain MJA 12 (Tjmoutinho/Lactobacillus): Glycerolipid metabolism
Organism: Lacticaseibacillus casei
3 reactions and 5 genes.
The model file names no subsystems; reactions are grouped by the subsystem or pathway that their identifiers have in BiGG, VMH, KEGG or MetaCyc, so a group may be only a fragment of its pathway.

- NAD + Glycerol <-> NADH + H+ + Glycerone in the cytosol. glycerol:NAD+ 2-oxidoreductase (EC 1.1.1.6), encoded by 1582__SBML_DOTWSBML_DOT__peg_._579 or 1582__SBML_DOTWSBML_DOT__peg_._579.
- ATP + Glycerol <-> ADP + H+ + Glycerol-3-phosphate in the cytosol. ATP:glycerol 3-phosphotransferase (EC 2.7.1.30), encoded by 1582__SBML_DOTWSBML_DOT__peg_._1537 or 1582__SBML_DOTWSBML_DOT__peg_._2012.
- NAD + Glycerol <-> NADH + H+ + D-Glyceraldehyde in the cytosol. Glycerol:NAD+ oxidoreductase (EC 1.1.1.-, 1.1.1.1, 1.1.1.21), encoded by 1582__SBML_DOTWSBML_DOT__peg_._1214 or 1582__SBML_DOTWSBML_DOT__peg_._1403.

Genes: 1582__SBML_DOTWSBML_DOT__peg_._579, 1582__SBML_DOTWSBML_DOT__peg_._1537, 1582__SBML_DOTWSBML_DOT__peg_._2012, 1582__SBML_DOTWSBML_DOT__peg_._1214, 1582__SBML_DOTWSBML_DOT__peg_._1403